Alanine, aspartate and glutamate metabolism in Bartonella bacilliformis
Subsystem of 774.13 (emmamglass/PATHGENN), a genome-scale metabolic model of Bartonella bacilliformis. It holds 11 reactions and 12 genes.
The model file names no subsystems; reactions are grouped by the subsystem or pathway that their identifiers have in BiGG, VMH, KEGG or MetaCyc, so a group may be only a fragment of its pathway.
Identifiers like hgn:E6W36_08880 are KEGG genes, often of other species, which seem to stand in for this genome's matching genes.

1. 2-Oxosuccinamate amidohydrolase (rxn24177_c), EC 3.5.1.-, 3.5.1.3
   2-Oxosuccinamate + H2O <=> NH3 + Oxaloacetate  (cytosol)
   Genes: hgn:E6W36_08880

2. 2-oxoglutarate-glutamate aminotransferase (rxn30355_c), EC 2.6.1.1
   2-Oxoglutarate + L-Aspartate <=> L-Glutamate + Oxaloacetate  (cytosol)
   Genes: bbk:BARBAKC583_0979

3. Glucosamine--Fructose-6-Phosphate Aminotransferase (Isomerizing) (rxn32371_c), EC 2.6.1.16
   D-fructose-6-phosphate + L-Glutamine <=> D-Glucosamine phosphate + L-Glutamate  (cytosol)
   Genes: bbk:BARBAKC583_0755

4. Glutamate-Ammonia Ligase (rxn19836_c), EC 6.3.1.2
   ATP + NH3 + L-Glutamate => ADP + Phosphate + L-Glutamine + H+  (cytosol)
   Genes: bbk:BARBAKC583_0733 or bbk:BARBAKC583_0295

5. GLUN (rxn30680_c), EC 3.5.1.2, 3.5.1.38, 6.3.5.4
   H2O + L-Glutamine => NH3 + L-Glutamate  (cytosol)
   Genes: bbk:BARBAKC583_0975 or haxi:HAALTHF_04080n or bbk:BARBAKC583_0972

6. L-Glutamate:NAD+ oxidoreductase (deaminating) (rxn19827_c), EC 1.4.1.2, 1.4.1.3, 1.4.1.4
   H2O + NAD + L-Glutamate <=> NADH + NH3 + 2-Oxoglutarate + H+  (cytosol)
   Genes: bbk:BARBAKC583_0066

7. 2-Oxoglutaramate amidohydrolase (rxn31885_c), EC 3.5.1.-, 3.5.1.111, 3.5.1.3
   2-Oxoglutaramate + H2O <=> NH3 + 2-Oxoglutarate  (cytosol)
   Genes: hgn:E6W36_08880

8. ARGSS (rxn27717_c), EC 6.3.4.5
   L-Aspartate + Citrulline + ATP => AMP + L-Argininosuccinate + PPi + 2 H+  (cytosol)
   Genes: bbk:BARBAKC583_1361

9. 2-(Nomega-L-arginino)succinate arginine-lyase (fumarate-forming) (rxn27716_c), EC 4.3.2.1
   L-Argininosuccinate <=> L-Arginine + Fumarate  (cytosol)
   Genes: bbk:BARBAKC583_0054

10. ASNN (rxn30618_c), EC 3.5.1.1, 3.5.1.38
   L-Asparagine + H2O => NH3 + L-Aspartate  (cytosol)
   Genes: bbk:BARBAKC583_1262

11. L-Aspartate:ammonia ligase (AMP-forming) (rxn00340_c), EC 6.3.1.1, 6.3.5.4
   ATP + NH3 + L-Aspartate => PPi + AMP + 2 H+ + L-Asparagine  (cytosol)